# Metabolic pathways - Enterococcus faecium Aus0085 (part 2 of 4)
KEGG pathway efau01100
Organism: Enterococcus faecium Aus0085 (Prokaryotes > Bacteria > Bacilli > Enterococcus)
The steps and any description are KEGG's general ones. This genome's genes are matched to them by orthology.

Pyruvate oxidation, pyruvate => acetyl-CoA (module M00307, complete in this genome):
4) Enzyme N6-(dihydrolipoyl)lysine <=> Enzyme N6-(lipoyl)lysine. Enzyme N6-(dihydrolipoyl)lysine + NAD+ <=> Enzyme N6-(lipoyl)lysine + NADH + H+ (R07618, EC 1.8.1.4). Catalysed by dihydrolipoyl dehydrogenase: pdhD.

dTDP-L-Rha biosynthesis, Glc-1P => dTDP-L-Rha (module M00793, complete in this genome):
1) D-Glucose 1-phosphate <=> dTDP-glucose. dTTP + D-Glucose 1-phosphate <=> Diphosphate + dTDP-glucose (R02328, EC 2.7.7.24). Catalysed by glucose-1-phosphate thymidylyltransferase: rmlA (EFAU085_00934).
2) dTDP-glucose <=> dTDP-4-oxo-6-deoxy-D-glucose. dTDP-glucose <=> dTDP-4-oxo-6-deoxy-D-glucose + H2O (R06513, EC 4.2.1.46). Catalysed by dTDP-glucose 4,6-dehydratase: rmlB (EFAU085_00936).
3) dTDP-4-oxo-6-deoxy-D-glucose <=> dTDP-4-dehydro-beta-L-rhamnose (R06514, EC 5.1.3.13). Catalysed by dTDP-4-dehydrorhamnose 3,5-epimerase: EFAU085_00935, EFAU085_01979.
4) dTDP-4-dehydro-beta-L-rhamnose <=> dTDP-L-rhamnose. dTDP-L-rhamnose + NADP+ <=> dTDP-4-dehydro-beta-L-rhamnose + NADPH + H+ (R02777, EC 1.1.1.133). Catalysed by dTDP-4-dehydrorhamnose reductase: EFAU085_00937.

C10-C20 isoprenoid biosynthesis, bacteria (module M00364, complete in this genome):
1) Dimethylallyl diphosphate + Isopentenyl diphosphate <=> Geranyl diphosphate. Dimethylallyl diphosphate + Isopentenyl diphosphate <=> Diphosphate + Geranyl diphosphate (R01658, EC 2.5.1.1). Catalysed by geranylgeranyl diphosphate synthase, type II: EFAU085_00824.
2) Geranyl diphosphate + Isopentenyl diphosphate <=> trans,trans-Farnesyl diphosphate. Geranyl diphosphate + Isopentenyl diphosphate <=> Diphosphate + trans,trans-Farnesyl diphosphate (R02003, EC 2.5.1.10). Catalysed by geranylgeranyl diphosphate synthase, type II: EFAU085_00824.
3) trans,trans-Farnesyl diphosphate + Isopentenyl diphosphate <=> Geranylgeranyl diphosphate. trans,trans-Farnesyl diphosphate + Isopentenyl diphosphate <=> Diphosphate + Geranylgeranyl diphosphate (R02061, EC 2.5.1.29). Catalysed by geranylgeranyl diphosphate synthase, type II: EFAU085_00824.

Proline biosynthesis, glutamate => proline (module M00015, complete in this genome):
1) L-Glutamate <=> L-Glutamyl 5-phosphate. ATP + L-Glutamate <=> ADP + L-Glutamyl 5-phosphate (R00239, EC 2.7.2.11). Catalysed by glutamate 5-kinase: proB (EFAU085_02747).
2) L-Glutamyl 5-phosphate <=> L-Glutamate 5-semialdehyde. L-Glutamate 5-semialdehyde + Orthophosphate + NADP+ <=> L-Glutamyl 5-phosphate + NADPH + H+ (R03313, EC 1.2.1.41). Catalysed by glutamate-5-semialdehyde dehydrogenase: proA (EFAU085_02748).
3) L-Glutamate 5-semialdehyde <=> (S)-1-Pyrroline-5-carboxylate. L-Glutamate 5-semialdehyde <=> (S)-1-Pyrroline-5-carboxylate + H2O (R03314). Non-enzymatic.
4) (S)-1-Pyrroline-5-carboxylate <=> L-Proline. L-Proline + NADP+ <=> (S)-1-Pyrroline-5-carboxylate + NADPH + H+ (R01251, EC 1.5.1.2). Catalysed by pyrroline-5-carboxylate reductase: EFAU085_02725.

UDP-Glc biosynthesis, Glc => UDP-Glc (module M00549, complete in this genome):
1) alpha-D-Glucose <=> alpha-D-Glucose 6-phosphate. Reaction R01786 (EFAU085_01775), as in step 1 of module M00001.
2) alpha-D-Glucose 6-phosphate <=> D-Glucose 1-phosphate. D-Glucose 1-phosphate <=> alpha-D-Glucose 6-phosphate (R00959, EC 5.4.2.2). Catalysed by phosphoglucomutase: EFAU085_01969, EFAU085_02019.
3) D-Glucose 1-phosphate <=> UDP-glucose. UTP + D-Glucose 1-phosphate <=> Diphosphate + UDP-glucose (R00289, EC 2.7.7.9). Catalysed by UTP--glucose-1-phosphate uridylyltransferase: EFAU085_02044, EFAU085_02311.

Cysteine biosynthesis, serine => cysteine (module M00021, complete in this genome):
1) L-Serine <=> O-Acetyl-L-serine. L-Serine + Acetyl-CoA <=> O-Acetyl-L-serine + CoA (R00586, EC 2.3.1.30). Catalysed by serine O-acetyltransferase: EFAU085_01990, EFAU085_02742.
2) O-Acetyl-L-serine + Hydrogen sulfide <=> L-Cysteine. O-Acetyl-L-serine + Hydrogen sulfide <=> L-Cysteine + Acetate (R00897, EC 2.5.1.47). Catalysed by cysteine synthase: cysM (EFAU085_00403), EFAU085_01339.

Phosphate acetyltransferase-acetate kinase pathway, acetyl-CoA => acetate (module M00579, complete in this genome):
1) Acetyl-CoA <=> Acetyl phosphate. Acetyl-CoA + Orthophosphate <=> CoA + Acetyl phosphate (R00230, EC 2.3.1.8). Catalysed by phosphate acetyltransferase: EFAU085_00600.
2) Acetyl phosphate <=> Acetate. ATP + Acetate <=> ADP + Acetyl phosphate (R00315, EC 2.7.2.1). Catalysed by acetate kinase: ackA (EFAU085_02590).

GDP-L-Fuc biosynthesis, GDP-Man => GDP-L-Fuc (module M01016, complete in this genome):
1) GDP-mannose <=> GDP-4-dehydro-6-deoxy-D-mannose. GDP-mannose <=> GDP-4-dehydro-6-deoxy-D-mannose + H2O (R00888, EC 4.2.1.47). Catalysed by GDPmannose 4,6-dehydratase: rmlB_1 (EFAU085_01974).
2) GDP-4-dehydro-6-deoxy-D-mannose <=> GDP-L-fucose. GDP-L-fucose + NADP+ <=> GDP-4-dehydro-6-deoxy-D-mannose + NADPH + H+ (R05692, EC 1.1.1.271). Catalysed by GDP-L-fucose synthase: EFAU085_01972.

Pentose phosphate pathway (Pentose phosphate cycle) (module M00004, partly present):
1) beta-D-Glucose 6-phosphate <=> D-Glucono-1,5-lactone 6-phosphate. Reaction R02736 (EFAU085_00848), as in step 1 of module M00006. Alternatively: Reaction R10907 (EFAU085_00848), as in step 1 of module M00006.
2) D-Glucono-1,5-lactone 6-phosphate <=> 6-Phospho-D-gluconate. Reaction R02035 (EFAU085_02398), as in step 2 of module M00006.
3) 6-Phospho-D-gluconate <=> D-Ribulose 5-phosphate. Reaction R01528 (gnd, EFAU085_01540), as in step 3 of module M00006. Alternatively: Reaction R10221 (gnd, EFAU085_01540), as in step 3 of module M00006.
4) D-Ribulose 5-phosphate <=> D-Xylulose 5-phosphate (R01529, EC 5.1.3.1). Catalysed by ribulose-phosphate 3-epimerase: EFAU085_02701.
5) From the product of step 3: D-Ribulose 5-phosphate <=> D-Ribose 5-phosphate. D-Ribose 5-phosphate <=> D-Ribulose 5-phosphate (R01056, EC 5.3.1.6). Catalysed by ribose 5-phosphate isomerase A: rpiA (EFAU085_00052).
6) D-Ribose 5-phosphate + D-Xylulose 5-phosphate <=> Sedoheptulose 7-phosphate + D-Glyceraldehyde 3-phosphate. Sedoheptulose 7-phosphate + D-Glyceraldehyde 3-phosphate <=> D-Ribose 5-phosphate + D-Xylulose 5-phosphate (R01641, EC 2.2.1.1). Catalysed by transketolase: tkt (EFAU085_01336).
7) Sedoheptulose 7-phosphate + D-Glyceraldehyde 3-phosphate <=> D-Erythrose 4-phosphate + D-Fructose 6-phosphate. Reaction R08575. No gene is listed for this step.
8) D-Erythrose 4-phosphate + D-Xylulose 5-phosphate <=> D-Fructose 6-phosphate + D-Glyceraldehyde 3-phosphate. D-Fructose 6-phosphate + D-Glyceraldehyde 3-phosphate <=> D-Erythrose 4-phosphate + D-Xylulose 5-phosphate (R01067, EC 2.2.1.1). Catalysed by transketolase: tkt.
9) D-Fructose 6-phosphate <=> alpha-D-Glucose 6-phosphate. Reaction R13199 (pgi), as in step 2 of module M00001.
10) alpha-D-Glucose 6-phosphate <=> beta-D-Glucose 6-phosphate (R02739, EC 5.3.1.9). Catalysed by glucose-6-phosphate isomerase: pgi.

Lysine biosynthesis, acetyl-DAP pathway, aspartate => lysine (module M00525, partly present):
1) L-Aspartate <=> 4-Phospho-L-aspartate. ATP + L-Aspartate <=> ADP + 4-Phospho-L-aspartate (R00480, EC 2.7.2.4). Catalysed by aspartate kinase: EFAU085_00412.
2) 4-Phospho-L-aspartate <=> L-Aspartate 4-semialdehyde. L-Aspartate 4-semialdehyde + Orthophosphate + NADP+ <=> 4-Phospho-L-aspartate + NADPH + H+ (R02291, EC 1.2.1.11). Catalysed by aspartate-semialdehyde dehydrogenase: EFAU085_00411.
3) L-Aspartate 4-semialdehyde <=> (2S,4S)-4-Hydroxy-2,3,4,5-tetrahydrodipicolinate. L-Aspartate 4-semialdehyde + Pyruvate <=> (2S,4S)-4-Hydroxy-2,3,4,5-tetrahydrodipicolinate + H2O (R10147, EC 4.3.3.7). Catalysed by 4-hydroxy-tetrahydrodipicolinate synthase: EFAU085_00408.
4) (2S,4S)-4-Hydroxy-2,3,4,5-tetrahydrodipicolinate <=> 2,3,4,5-Tetrahydrodipicolinate. 2,3,4,5-Tetrahydrodipicolinate + NAD+ + H2O <=> (2S,4S)-4-Hydroxy-2,3,4,5-tetrahydrodipicolinate + NADH + H+ (R04198, EC 1.17.1.8). Catalysed by 4-hydroxy-tetrahydrodipicolinate reductase: EFAU085_00409. Alternatively: 2,3,4,5-Tetrahydrodipicolinate + NADP+ + H2O <=> (2S,4S)-4-Hydroxy-2,3,4,5-tetrahydrodipicolinate + NADPH + H+ (R04199, EC 1.17.1.8). Catalysed by 4-hydroxy-tetrahydrodipicolinate reductase: EFAU085_00409.
5) 2,3,4,5-Tetrahydrodipicolinate <=> N-Acetyl-L-2-amino-6-oxopimelate. 2,3,4,5-Tetrahydrodipicolinate + Acetyl-CoA + H2O <=> N-Acetyl-L-2-amino-6-oxopimelate + CoA (R04364, EC 2.3.1.89). Catalysed by tetrahydrodipicolinate N-acetyltransferase: EFAU085_00410.
6) N-Acetyl-L-2-amino-6-oxopimelate <=> N6-Acetyl-LL-2,6-diaminoheptanedioate. N6-Acetyl-LL-2,6-diaminoheptanedioate + 2-Oxoglutarate <=> N-Acetyl-L-2-amino-6-oxopimelate + L-Glutamate (R04467, EC 2.6.1.-). Catalysed by aminotransferase: EFAU085_00414.
7) N6-Acetyl-LL-2,6-diaminoheptanedioate <=> LL-2,6-Diaminoheptanedioate. Reaction R02733. No gene is listed for this step.
8) LL-2,6-Diaminoheptanedioate <=> meso-2,6-Diaminoheptanedioate (R02735, EC 5.1.1.7). Catalysed by diaminopimelate epimerase: EFAU085_00407.
9) meso-2,6-Diaminoheptanedioate <=> L-Lysine. meso-2,6-Diaminoheptanedioate <=> L-Lysine + CO2 (R00451, EC 4.1.1.20). Catalysed by diaminopimelate decarboxylase: EFAU085_00406.

Pimeloyl-ACP biosynthesis, BioC-BioH pathway, malonyl-ACP => pimeloyl-ACP (module M00572, partly present):
1) Malonyl-[acyl-carrier protein] <=> Malonyl-[acp] methyl ester. Reaction R09543. No gene is listed for this step.
2) Malonyl-[acp] methyl ester <=> 3-Ketoglutaryl-[acp] methyl ester. Malonyl-[acp] methyl ester + Malonyl-[acyl-carrier protein] <=> 3-Ketoglutaryl-[acp] methyl ester + CO2 + Acyl-carrier protein (R10115, EC 2.3.1.179). Catalysed by 3-oxoacyl-[acyl-carrier-protein] synthase II: EFAU085_01017.
3) 3-Ketoglutaryl-[acp] methyl ester <=> 3-Hydroxyglutaryl-[acp] methyl ester. 3-Ketoglutaryl-[acp] methyl ester + NADPH + H+ <=> 3-Hydroxyglutaryl-[acp] methyl ester + NADP+ (R10116, EC 1.1.1.100). Catalysed by 3-oxoacyl-[acyl-carrier protein] reductase: EFAU085_00126, EFAU085_01016.
4) 3-Hydroxyglutaryl-[acp] methyl ester <=> Enoylglutaryl-[acp] methyl ester. 3-Hydroxyglutaryl-[acp] methyl ester <=> Enoylglutaryl-[acp] methyl ester + H2O (R10117, EC 4.2.1.59). Catalysed by 3-hydroxyacyl-[acyl-carrier-protein] dehydratase: fabZ2, fabZ1.
5) Enoylglutaryl-[acp] methyl ester <=> Glutaryl-[acp] methyl ester. Enoylglutaryl-[acp] methyl ester + NADPH + H+ <=> Glutaryl-[acp] methyl ester + NADP+ (R10118, EC 1.3.1.10). Catalysed by enoyl-[acyl-carrier protein] reductase I: fabI.
6) Glutaryl-[acp] methyl ester <=> 3-Ketopimeloyl-[acp] methyl ester. Glutaryl-[acp] methyl ester + Malonyl-[acyl-carrier protein] <=> 3-Ketopimeloyl-[acp] methyl ester + CO2 + Acyl-carrier protein (R10119, EC 2.3.1.179). Catalysed by 3-oxoacyl-[acyl-carrier-protein] synthase II: EFAU085_01017.
7) 3-Ketopimeloyl-[acp] methyl ester <=> 3-Hydroxypimeloyl-[acp] methyl ester. 3-Ketopimeloyl-[acp] methyl ester + NADPH + H+ <=> 3-Hydroxypimeloyl-[acp] methyl ester + NADP+ (R10120, EC 1.1.1.100). Catalysed by 3-oxoacyl-[acyl-carrier protein] reductase: EFAU085_00126, EFAU085_01016.
8) 3-Hydroxypimeloyl-[acp] methyl ester <=> Enoylpimeloyl-[acp] methyl ester. 3-Hydroxypimeloyl-[acp] methyl ester <=> Enoylpimeloyl-[acp] methyl ester + H2O (R10121, EC 4.2.1.59). Catalysed by 3-hydroxyacyl-[acyl-carrier-protein] dehydratase: fabZ2, fabZ1.
9) Enoylpimeloyl-[acp] methyl ester <=> Pimeloyl-[acyl-carrier protein] methyl ester. Enoylpimeloyl-[acp] methyl ester + NADPH + H+ <=> Pimeloyl-[acyl-carrier protein] methyl ester + NADP+ (R10122, EC 1.3.1.10). Catalysed by enoyl-[acyl-carrier protein] reductase I: fabI.
10) Pimeloyl-[acyl-carrier protein] methyl ester <=> Pimeloyl-[acyl-carrier protein]. Reaction R09725. No gene is listed for this step.

De novo pyrimidine biosynthesis, glutamine (+ PRPP) => UMP (module M00051, partly present):
1) L-Glutamine <=> Carbamoyl phosphate. 2 ATP + L-Glutamine + HCO3- + H2O <=> 2 ADP + Orthophosphate + L-Glutamate + Carbamoyl phosphate (R00575, EC 6.3.5.5). Catalysed by carbamoyl-phosphate synthase large subunit: carB (EFAU085_01380); carbamoyl-phosphate synthase small subunit: carA (EFAU085_01379).
2) Carbamoyl phosphate <=> N-Carbamoyl-L-aspartate. Carbamoyl phosphate + L-Aspartate <=> Orthophosphate + N-Carbamoyl-L-aspartate (R01397, EC 2.1.3.2). Catalysed by aspartate carbamoyltransferase catalytic subunit: pyrB (EFAU085_01377).
3) N-Carbamoyl-L-aspartate <=> (S)-Dihydroorotate. (S)-Dihydroorotate + H2O <=> N-Carbamoyl-L-aspartate (R01993, EC 3.5.2.3). Catalysed by dihydroorotase: pyrC (EFAU085_01378).
4) (S)-Dihydroorotate <=> Orotate. (S)-Dihydroorotate + Fumarate <=> Orotate + Succinate (R01867, EC 1.3.98.1). Catalysed by dihydroorotate dehydrogenase (fumarate): pyrDA (EFAU085_01453). Alternatively: (S)-Dihydroorotate + NAD+ <=> Orotate + H+ + NADH (R01869, EC 1.3.1.14). Catalysed by dihydroorotate dehydrogenase electron transfer subunit: EFAU085_01381; dihydroorotate dehydrogenase (NAD+) catalytic subunit: pyrDB (EFAU085_01382).
5) Orotate + 5-Phospho-alpha-D-ribose 1-diphosphate <=> Orotidine 5'-phosphate. Orotidine 5'-phosphate + Diphosphate <=> Orotate + 5-Phospho-alpha-D-ribose 1-diphosphate (R01870, EC 2.4.2.10). Catalysed by orotate phosphoribosyltransferase: pyrE (EFAU085_01384).
6) Orotidine 5'-phosphate <=> UMP. Orotidine 5'-phosphate <=> UMP + CO2 (R00965, EC 4.1.1.23). Catalysed by orotidine-5'-phosphate decarboxylase: EFAU085_01383.

Shikimate pathway, phosphoenolpyruvate + erythrose-4P => chorismate (module M00022, partly present):
1) Phosphoenolpyruvate + D-Erythrose 4-phosphate <=> 2-Dehydro-3-deoxy-D-arabino-heptonate 7-phosphate. Phosphoenolpyruvate + D-Erythrose 4-phosphate + H2O <=> 2-Dehydro-3-deoxy-D-arabino-heptonate 7-phosphate + Orthophosphate (R01826, EC 2.5.1.54). Catalysed by 3-deoxy-7-phosphoheptulonate synthase: EFAU085_01665.
2) 2-Dehydro-3-deoxy-D-arabino-heptonate 7-phosphate <=> 3-Dehydroquinate. 2-Dehydro-3-deoxy-D-arabino-heptonate 7-phosphate <=> 3-Dehydroquinate + Orthophosphate (R03083, EC 4.2.3.4). Catalysed by 3-dehydroquinate synthase: EFAU085_01664.
3) 3-Dehydroquinate <=> 3-Dehydroshikimate. 3-Dehydroquinate <=> 3-Dehydroshikimate + H2O (R03084, EC 4.2.1.10). Catalysed by 3-dehydroquinate dehydratase I: EFAU085_01810.
4) 3-Dehydroshikimate <=> Shikimate. Reaction R02413. No gene is listed for this step.
5) Shikimate <=> Shikimate 3-phosphate. ATP + Shikimate <=> ADP + Shikimate 3-phosphate (R02412, EC 2.7.1.71). Catalysed by shikimate kinase: EFAU085_01660.
6) Shikimate 3-phosphate <=> 5-O-(1-Carboxyvinyl)-3-phosphoshikimate. Phosphoenolpyruvate + Shikimate 3-phosphate <=> Orthophosphate + 5-O-(1-Carboxyvinyl)-3-phosphoshikimate (R03460, EC 2.5.1.19). Catalysed by 3-phosphoshikimate 1-carboxyvinyltransferase: aroA (EFAU085_01661).
7) 5-O-(1-Carboxyvinyl)-3-phosphoshikimate <=> Chorismate. 5-O-(1-Carboxyvinyl)-3-phosphoshikimate <=> Chorismate + Orthophosphate (R01714, EC 4.2.3.5). Catalysed by chorismate synthase: aroC (EFAU085_01663).

C5 isoprenoid biosynthesis, mevalonate pathway (module M00095, partly present):
1) Acetyl-CoA <=> Acetoacetyl-CoA. Reaction R00238. No gene is listed for this step.
2) Acetoacetyl-CoA + Acetyl-CoA <=> (S)-3-Hydroxy-3-methylglutaryl-CoA. (S)-3-Hydroxy-3-methylglutaryl-CoA + CoA <=> Acetyl-CoA + H2O + Acetoacetyl-CoA (R01978, EC 2.3.3.10). Catalysed by hydroxymethylglutaryl-CoA synthase: EFAU085_01097.
3) (S)-3-Hydroxy-3-methylglutaryl-CoA <=> (R)-Mevalonate. Reaction R02082. No gene is listed for this step.
4) (R)-Mevalonate <=> (R)-5-Phosphomevalonate. ATP + (R)-Mevalonate <=> ADP + (R)-5-Phosphomevalonate (R02245, EC 2.7.1.36). Catalysed by mevalonate kinase: EFAU085_00218.
5) (R)-5-Phosphomevalonate <=> (R)-5-Diphosphomevalonate. ATP + (R)-5-Phosphomevalonate <=> ADP + (R)-5-Diphosphomevalonate (R03245, EC 2.7.4.2). Catalysed by phosphomevalonate kinase: EFAU085_00216.
6) (R)-5-Diphosphomevalonate <=> Isopentenyl diphosphate. ATP + (R)-5-Diphosphomevalonate <=> ADP + Orthophosphate + Isopentenyl diphosphate + CO2 (R01121, EC 4.1.1.33). Catalysed by diphosphomevalonate decarboxylase: EFAU085_00217.
7) Isopentenyl diphosphate <=> Dimethylallyl diphosphate (R01123, EC 5.3.3.2). Catalysed by isopentenyl-diphosphate Delta-isomerase: EFAU085_00215.

Cysteine biosynthesis, methionine => cysteine (module M00609, partly present):
1) L-Methionine <=> S-Adenosyl-L-methionine. Orthophosphate + Diphosphate + S-Adenosyl-L-methionine <=> ATP + L-Methionine + H2O (R00177, EC 2.5.1.6). Catalysed by S-adenosylmethionine synthetase: metK (EFAU085_02678).
2) S-Adenosyl-L-methionine <=> S-Adenosyl-L-homocysteine. Reaction R10404. No gene is listed for this step.
3) S-Adenosyl-L-homocysteine <=> S-Ribosyl-L-homocysteine. S-Adenosyl-L-homocysteine + H2O <=> S-Ribosyl-L-homocysteine + Adenine (R00194, EC 3.2.2.9). Catalysed by adenosylhomocysteine nucleosidase: EFAU085_00470.
4) S-Ribosyl-L-homocysteine <=> L-Homocysteine. S-Ribosyl-L-homocysteine <=> (S)-4,5-Dihydroxypentane-2,3-dione + L-Homocysteine (R01291, EC 4.4.1.21). Catalysed by S-ribosylhomocysteine lyase: luxS (EFAU085_00401).
5) L-Homocysteine <=> L-Cystathionine. Reaction R10305. No gene is listed for this step.
6) L-Cystathionine <=> L-Cysteine. Reaction R01001. No gene is listed for this step.

Ornithine-ammonia cycle (module M00978, partly present):
1) Ammonia <=> L-Glutamine. ATP + L-Glutamate + Ammonia <=> ADP + Orthophosphate + L-Glutamine (R00253, EC 6.3.1.2). Catalysed by glutamine synthetase: glnA (EFAU085_00640).
2) L-Glutamine <=> Carbamoyl phosphate. Reaction R00575 (carB, carA), as in step 1 of module M00051.
3) Carbamoyl phosphate <=> L-Citrulline. Carbamoyl phosphate + L-Ornithine <=> Orthophosphate + L-Citrulline (R01398, EC 2.1.3.3). Catalysed by ornithine carbamoyltransferase: arcB (EFAU085_01761).
4) L-Citrulline <=> N-(L-Arginino)succinate. Reaction R01954. No gene is listed for this step.
5) N-(L-Arginino)succinate <=> L-Arginine. Reaction R01086. No gene is listed for this step.
6) L-Arginine <=> CO2 + Ammonia. Reaction R13308. No gene is listed for this step.

GDP-D-Rha4N biosynthesis, Fru-6P => GDP-D-Rha4N (module M01006, partly present):
1) D-Fructose 6-phosphate <=> D-Mannose 6-phosphate. D-Mannose 6-phosphate <=> D-Fructose 6-phosphate (R00772, EC 5.3.1.8). Catalysed by mannose-6-phosphate isomerase: EFAU085_01970, EFAU085_02388.
2) D-Mannose 6-phosphate <=> D-Mannose 1-phosphate. Reaction R01818. No gene is listed for this step.
3) D-Mannose 1-phosphate <=> GDP-mannose. GTP + D-Mannose 1-phosphate <=> Diphosphate + GDP-mannose (R00885, EC 2.7.7.13). Catalysed by mannose-1-phosphate guanylyltransferase: EFAU085_01971.
4) GDP-mannose <=> GDP-4-dehydro-6-deoxy-D-mannose. Reaction R00888 (rmlB_1), as in step 1 of module M01016.
5) GDP-4-dehydro-6-deoxy-D-mannose <=> GDP-4-amino-4,6-dideoxy-alpha-D-mannose. Reaction R10460. No gene is listed for this step.

GDP-DDmanHep biosynthesis, sedoheptulose-7P => GDP-DDmanHep (module M01028, partly present):
1) Sedoheptulose 7-phosphate <=> D-glycero-alpha-D-manno-Heptose 7-phosphate (R09769, EC 5.3.1.28). Catalysed by D-sedoheptulose 7-phosphate isomerase: EFAU085_01995.
2) D-glycero-alpha-D-manno-Heptose 7-phosphate <=> D-glycero-alpha-D-manno-Heptose 1,7-bisphosphate. D-glycero-alpha-D-manno-Heptose 7-phosphate + ATP <=> D-glycero-alpha-D-manno-Heptose 1,7-bisphosphate + ADP (R09770, EC 2.7.1.168). Catalysed by D-glycero-alpha-D-manno-heptose-7-phosphate kinase: EFAU085_01996.
3) D-glycero-alpha-D-manno-Heptose 1,7-bisphosphate <=> D-glycero-alpha-D-manno-Heptose 1-phosphate. Reaction R09771. No gene is listed for this step.
4) D-glycero-alpha-D-manno-Heptose 1-phosphate <=> GDP-D-glycero-alpha-D-manno-heptose. Reaction R09772. No gene is listed for this step.

Further reactions:
Propenoyl-CoA <=> Propanoyl-CoA. Propanoyl-CoA + NADP+ <=> Propenoyl-CoA + NADPH + H+ (R00919, EC 1.3.1.-). Catalysed by acrylyl-CoA reductase (NADPH): EFAU085_00618.
Catechol <=> 2-Hydroxymuconate semialdehyde. Catechol + Oxygen <=> 2-Hydroxymuconate semialdehyde (R00816, EC 1.13.11.2). Catalysed by catechol 2,3-dioxygenase: EFAU085_02390.
2-Hydroxymuconate <=> gamma-Oxalocrotonate (R03966, EC 5.3.2.6). Catalysed by 4-oxalocrotonate tautomerase: EFAU085_01035.
Acetaldehyde <=> Acetyl-CoA. Acetaldehyde + CoA + NAD+ <=> Acetyl-CoA + NADH + H+ (R00228, EC 1.2.1.10). Catalysed by acetaldehyde dehydrogenase / alcohol dehydrogenase: EFAU085_00197.
4-Methylcatechol <=> 2-Hydroxy-5-methyl-cis,cis-muconic semialdehyde. 4-Methylcatechol + Oxygen <=> 2-Hydroxy-5-methyl-cis,cis-muconic semialdehyde (R05295, EC 1.13.11.2). Catalysed by catechol 2,3-dioxygenase: EFAU085_02390.
2-Hydroxy-5-methyl-cis,cis-muconate <=> 2-Oxo-5-methyl-cis-muconate (R05389, EC 5.3.2.6). Catalysed by 4-oxalocrotonate tautomerase: EFAU085_01035.
Pyruvate <=> Oxaloacetate. ATP + Pyruvate + HCO3- <=> ADP + Orthophosphate + Oxaloacetate (R00344, EC 6.4.1.1). Catalysed by pyruvate carboxylase: EFAU085_01262.
(R)-3-Hydroxybutanoyl-CoA <=> Crotonoyl-CoA. (R)-3-Hydroxybutanoyl-CoA <=> Crotonoyl-CoA + H2O (R03027, EC 4.2.1.55). Catalysed by 3-hydroxybutyryl-CoA dehydratase: EFAU085_01634.
2-Oxoglutarate <=> L-Glutamate. L-Glutamate + NADP+ + H2O <=> 2-Oxoglutarate + Ammonia + NADPH + H+ (R00248, EC 1.4.1.4). Catalysed by glutamate dehydrogenase (NADP+): EFAU085_01807.
D-Erythrose 4-phosphate + Glycerone phosphate <=> Sedoheptulose 1,7-bisphosphate. Sedoheptulose 1,7-bisphosphate <=> Glycerone phosphate + D-Erythrose 4-phosphate (R01829, EC 4.1.2.13). Catalysed by fructose-bisphosphate aldolase, class II: EFAU085_00294, fba, EFAU085_00649.
Dihydropteroate <=> Dihydrofolate. ATP + Dihydropteroate + L-Glutamate <=> ADP + Orthophosphate + Dihydrofolate (R02237, EC 6.3.2.12, 6.3.2.17). Catalysed by dihydrofolate synthase / folylpolyglutamate synthase: EFAU085_02256.
Dihydrofolate <=> Tetrahydrofolate. Tetrahydrofolate + NAD+ <=> Dihydrofolate + NADH + H+ (R00936, EC 1.5.1.3). Catalysed by dihydrofolate reductase: dfrD_1 (EFAU085_01148), dfrD (EFAU085_01783).
Dihydrofolate <=> Tetrahydrofolate. Tetrahydrofolate + NADP+ <=> Dihydrofolate + NADPH + H+ (R00939, EC 1.5.1.3). Catalysed by dihydrofolate reductase: dfrD_1, dfrD.
5'-Methylthioadenosine <=> 5-Methylthio-D-ribose. 5'-Methylthioadenosine + H2O <=> Adenine + 5-Methylthio-D-ribose (R01401, EC 3.2.2.9). Catalysed by adenosylhomocysteine nucleosidase: EFAU085_00470.
Pyruvate <=> (S)-2-Acetolactate. (S)-2-Acetolactate + CO2 <=> 2 Pyruvate (R00226, EC 2.2.1.6). Catalysed by acetolactate synthase I/II/III large subunit: EFAU085_01827.
3-Methyl-2-oxobutanoic acid <=> L-Valine. L-Valine + 2-Oxoglutarate <=> 3-Methyl-2-oxobutanoic acid + L-Glutamate (R01214, EC 2.6.1.42). Catalysed by branched-chain amino acid aminotransferase: ilvE (EFAU085_01318).
2-Oxobutanoate <=> (S)-2-Aceto-2-hydroxybutanoate. Pyruvate + 2-Oxobutanoate <=> (S)-2-Aceto-2-hydroxybutanoate + CO2 (R08648, EC 2.2.1.6). Catalysed by acetolactate synthase I/II/III large subunit: EFAU085_01827.
(S)-3-Methyl-2-oxopentanoic acid <=> L-Isoleucine. L-Isoleucine + 2-Oxoglutarate <=> (S)-3-Methyl-2-oxopentanoic acid + L-Glutamate (R02199, EC 2.6.1.42). Catalysed by branched-chain amino acid aminotransferase: ilvE.
L-Histidinol phosphate <=> L-Histidinol. L-Histidinol phosphate + H2O <=> L-Histidinol + Orthophosphate (R03013, EC 3.1.3.15). Catalysed by histidinol-phosphatase (PHP family): EFAU085_p1046.
D-Glycerate <=> 2-Phospho-D-glycerate. D-Glycerate + ATP <=> 2-Phospho-D-glycerate + ADP (R08572, EC 2.7.1.165). Catalysed by glycerate 2-kinase: EFAU085_00577, EFAU085_02879.
L-Glutamate <=> L-Glutamyl-tRNA(Glu). tRNA(Glu) + L-Glutamate + ATP <=> L-Glutamyl-tRNA(Glu) + Diphosphate + AMP (R05578, EC 6.1.1.24). Catalysed by nondiscriminating glutamyl-tRNA synthetase: gltX (EFAU085_02743).
Coproporphyrinogen III <=> Protoporphyrinogen IX. Coproporphyrinogen III + 2 S-Adenosyl-L-methionine <=> Protoporphyrinogen IX + 2 CO2 + 2 L-Methionine + 2 5'-Deoxyadenosine (R06895, EC 1.3.98.3). Catalysed by oxygen-independent coproporphyrinogen III oxidase: EFAU085_01723.
Glycine <=> Ammonia. Glycine + Tetrahydrofolate + NAD+ <=> 5,10-Methylenetetrahydrofolate + Ammonia + CO2 + NADH + H+ (R01221, EC 1.4.1.27). Catalysed by dihydrolipoyl dehydrogenase: pdhD; glycine cleavage system H protein: EFAU085_00494.
Uridine <=> alpha-D-Ribose 1-phosphate. Uridine + Orthophosphate <=> Uracil + alpha-D-Ribose 1-phosphate (R01876, EC 2.4.2.2). Catalysed by pyrimidine-nucleoside phosphorylase: EFAU085_00040.
Guanosine <=> alpha-D-Ribose 1-phosphate. Guanosine + Orthophosphate <=> Guanine + alpha-D-Ribose 1-phosphate (R02147, EC 2.4.2.1). Catalysed by purine-nucleoside phosphorylase: EFAU085_00048; purine-nucleoside phosphorylase: EFAU085_00049.
D-Ribulose 1-phosphate <=> Glycerone phosphate. D-Ribulose 1-phosphate <=> Glycerone phosphate + Glycolaldehyde (R12696, EC 4.1.2.17). Catalysed by L-fuculose-phosphate aldolase: EFAU085_01082.
5-Amino-6-(5'-phospho-D-ribitylamino)uracil <=> 5-Amino-6-(1-D-ribitylamino)uracil. 5-Amino-6-(5'-phospho-D-ribitylamino)uracil + H2O <=> 5-Amino-6-(1-D-ribitylamino)uracil + Orthophosphate (R07280, EC 3.1.3.104). Catalysed by 5-amino-6-(5-phospho-D-ribitylamino)uracil phosphatase: EFAU085_01039, EFAU085_02610.
Riboflavin <=> FMN. ATP + Riboflavin <=> ADP + FMN (R00549, EC 2.7.1.26). Catalysed by riboflavin kinase / FMN adenylyltransferase: ribF (EFAU085_01733).
FMN <=> FAD. ATP + FMN <=> Diphosphate + FAD (R00161, EC 2.7.7.2). Catalysed by riboflavin kinase / FMN adenylyltransferase: ribF.
Adenylyl-[sulfur-carrier protein] <=> Thiocarboxy-[sulfur-carrier protein]. [Enzyme]-S-sulfanylcysteine + Adenylyl-[sulfur-carrier protein] + Reduced acceptor <=> AMP + Thiocarboxy-[sulfur-carrier protein] + [Enzyme]-cysteine + Acceptor (R07461, EC 2.8.1.4). Catalysed by tRNA uracil 4-sulfurtransferase: thiI (EFAU085_02259).
4-Amino-2-methyl-5-(phosphooxymethyl)pyrimidine <=> 4-Amino-5-hydroxymethyl-2-methylpyrimidine diphosphate. ATP + 4-Amino-2-methyl-5-(phosphooxymethyl)pyrimidine <=> ADP + 4-Amino-5-hydroxymethyl-2-methylpyrimidine diphosphate (R04509, EC 2.7.4.7). Catalysed by hydroxymethylpyrimidine/phosphomethylpyrimidine kinase: EFAU085_01093.
1,4-Dihydroxy-2-naphthoate + all-trans-Polyprenyl diphosphate <=> Demethylmenaquinol. all-trans-Polyprenyl diphosphate + 1,4-Dihydroxy-2-naphthoate <=> Demethylmenaquinol + Diphosphate + CO2 (R10757, EC 2.5.1.74). Catalysed by 1,4-dihydroxy-2-naphthoate polyprenyltransferase: EFAU085_02903.
UDP-glucose <=> UDP-glucuronate. UDP-glucose + H2O + 2 NAD+ <=> UDP-glucuronate + 2 NADH + 2 H+ (R00286, EC 1.1.1.22). Catalysed by UDPglucose 6-dehydrogenase: EFAU085_01997.
N-Succinyl-LL-2,6-diaminoheptanedioate <=> LL-2,6-Diaminoheptanedioate. N-Succinyl-LL-2,6-diaminoheptanedioate + H2O <=> Succinate + LL-2,6-Diaminoheptanedioate (R02734, EC 3.5.1.18). Catalysed by succinyl-diaminopimelate desuccinylase: EFAU085_01124, EFAU085_02097.
L-Cystathionine <=> L-Homocysteine. L-Cystathionine + H2O <=> L-Homocysteine + Ammonia + Pyruvate (R01286, EC 4.4.1.13). Catalysed by cysteine-S-conjugate beta-lyase: metB (EFAU085_00402); cysteine-S-conjugate beta-lyase: EFAU085_02277.
Nicotinate D-ribonucleotide <=> Deamino-NAD+. ATP + Nicotinate D-ribonucleotide <=> Diphosphate + Deamino-NAD+ (R03005, EC 2.7.7.18). Catalysed by nicotinate-nucleotide adenylyltransferase: nadD (EFAU085_01026).
Deamino-NAD+ <=> NAD+. ATP + Deamino-NAD+ + Ammonia <=> AMP + Diphosphate + NAD+ (R00189, EC 6.3.1.5). Catalysed by NAD+ synthase: nadE (EFAU085_02416).
L-Leucine <=> 4-Methyl-2-oxopentanoate. L-Leucine + 2-Oxoglutarate <=> 4-Methyl-2-oxopentanoate + L-Glutamate (R01090, EC 2.6.1.42). Catalysed by branched-chain amino acid aminotransferase: ilvE.
D-Glyceraldehyde 3-phosphate + Pyruvate <=> 1-Deoxy-D-xylulose 5-phosphate. Pyruvate + D-Glyceraldehyde 3-phosphate <=> 1-Deoxy-D-xylulose 5-phosphate + CO2 (R05636, EC 2.2.1.7). Catalysed by 1-deoxy-D-xylulose-5-phosphate synthase: EFAU085_01487.
4-(Cytidine 5'-diphospho)-2-C-methyl-D-erythritol <=> 2-Phospho-4-(cytidine 5'-diphospho)-2-C-methyl-D-erythritol. 4-(Cytidine 5'-diphospho)-2-C-methyl-D-erythritol + ATP <=> 2-Phospho-4-(cytidine 5'-diphospho)-2-C-methyl-D-erythritol + ADP (R05634, EC 2.7.1.148). Catalysed by 4-diphosphocytidyl-2-C-methyl-D-erythritol kinase: ispE (EFAU085_02723).
Pyruvate <=> L-Alanine. L-Alanine + 2-Oxoglutarate <=> Pyruvate + L-Glutamate (R00258, EC 2.6.1.2). Catalysed by alanine-synthesizing transaminase: alaT (EFAU085_01205).
Anthraniloyl-CoA <=> 2-Methylquinolin-4-ol. Anthraniloyl-CoA + 2 Malonyl-CoA <=> 2-Methylquinolin-4-ol + 3 CO2 + 3 CoA (R12049, EC 2.3.1.-). Catalysed by acyl carrier protein: EFAU085_00096, EFAU085_01014.
2-Dehydropantoate <=> (R)-Pantoate. (R)-Pantoate + NADP+ <=> 2-Dehydropantoate + NADPH + H+ (R02472, EC 1.1.1.169). Catalysed by 2-dehydropantoate 2-reductase: EFAU085_00576.
Inosine <=> Hypoxanthine. Inosine + Orthophosphate <=> Hypoxanthine + alpha-D-Ribose 1-phosphate (R01863, EC 2.4.2.1). Catalysed by purine-nucleoside phosphorylase: EFAU085_00048; purine-nucleoside phosphorylase: EFAU085_00049.
Thiamin monophosphate <=> Thiamine. Thiamin monophosphate + H2O <=> Thiamine + Orthophosphate (R02135, EC 3.1.3.100). Catalysed by ribosome biogenesis GTPase / thiamine phosphate phosphatase: rsgA (EFAU085_02702).
Thiamine <=> Thiamin diphosphate. ATP + Thiamine <=> AMP + Thiamin diphosphate (R00619, EC 2.7.6.2). Catalysed by thiamine pyrophosphokinase: EFAU085_02700.
Sedoheptulose 7-phosphate <=> D-glycero-beta-D-manno-Heptose 7-phosphate (R05645, EC 5.3.1.28). Catalysed by D-sedoheptulose 7-phosphate isomerase: EFAU085_01995.
3-Oxopropanoate <=> Acetyl-CoA. 3-Oxopropanoate + CoA + NAD+ <=> Acetyl-CoA + CO2 + NADH + H+ (R00705, EC 1.2.1.18, 1.2.1.27). Catalysed by malonate-semialdehyde dehydrogenase (acetylating) / methylmalonate-semialdehyde dehydrogenase: EFAU085_02857.
3-Oxopropanoate <=> Acetyl-CoA. 3-Oxopropanoate + CoA + NADP+ <=> Acetyl-CoA + CO2 + NADPH + H+ (R00706, EC 1.2.1.18). Catalysed by malonate-semialdehyde dehydrogenase (acetylating) / methylmalonate-semialdehyde dehydrogenase: EFAU085_02857.
L-Serine <=> Pyruvate. L-Serine <=> Pyruvate + Ammonia (R00220, EC 4.3.1.17). Catalysed by L-serine dehydratase: EFAU085_02533, EFAU085_02534.
L-Glutamate + L-Cysteine <=> gamma-L-Glutamyl-L-cysteine. ATP + L-Glutamate + L-Cysteine <=> ADP + Orthophosphate + gamma-L-Glutamyl-L-cysteine (R00894, EC 6.3.2.2). Catalysed by glutamate---cysteine ligase / glutathione synthase: EFAU085_00106.
Decaprenol phosphate + UDP-N-acetyl-D-glucosamine <=> GlcNAc-pyrophosphoryldecaprenol. UDP-N-acetyl-D-glucosamine + Decaprenol phosphate <=> UMP + GlcNAc-pyrophosphoryldecaprenol (R12075, EC 2.7.8.35). Catalysed by UDP-GlcNAc:undecaprenyl-phosphate/decaprenyl-phosphate GlcNAc-1-phosphate transferase: EFAU085_00930.
S-Adenosyl-L-methionine <=> S-Adenosyl-L-homocysteine. S-Adenosyl-L-methionine + DNA cytosine <=> S-Adenosyl-L-homocysteine + 5-Methylcytosine in DNA (R04858, EC 2.1.1.37). Catalysed by DNA (cytosine-5)-methyltransferase 1: EFAU085_01892, EFAU085_02797.
1D-myo-Inositol 3-phosphate <=> myo-Inositol. 1D-myo-Inositol 3-phosphate + H2O <=> myo-Inositol + Orthophosphate (R01187, EC 3.1.3.25). Catalysed by myo-inositol-1(or 4)-monophosphatase: EFAU085_01257.
Dihydrolipoylprotein <=> Lipoylprotein. Dihydrolipoylprotein + NAD+ <=> Lipoylprotein + NADH + H+ (R03815, EC 1.8.1.4). Catalysed by dihydrolipoyl dehydrogenase: pdhD.
1-Acyl-sn-glycerol 3-phosphate <=> Phosphatidate. Phosphatidate + CoA <=> 1-Acyl-sn-glycerol 3-phosphate + Acyl-CoA (R02241, EC 2.3.1.51). Catalysed by 1-acyl-sn-glycerol-3-phosphate acyltransferase: EFAU085_02571.
(S)-1-Pyrroline-5-carboxylate <=> L-Proline. L-Proline + NAD+ <=> (S)-1-Pyrroline-5-carboxylate + NADH + H+ (R01248, EC 1.5.1.2). Catalysed by pyrroline-5-carboxylate reductase: EFAU085_02725.
4-Amino-5-hydroxymethyl-2-methylpyrimidine <=> 4-Amino-2-methyl-5-(phosphooxymethyl)pyrimidine. ATP + 4-Amino-5-hydroxymethyl-2-methylpyrimidine <=> ADP + 4-Amino-2-methyl-5-(phosphooxymethyl)pyrimidine (R03471, EC 2.7.1.49). Catalysed by hydroxymethylpyrimidine/phosphomethylpyrimidine kinase: EFAU085_01093.
3-Phospho-D-glycerate <=> 3-Phosphonooxypyruvate. 3-Phospho-D-glycerate + NAD+ <=> 3-Phosphonooxypyruvate + NADH + H+ (R01513, EC 1.1.1.95). Catalysed by D-3-phosphoglycerate dehydrogenase / 2-oxoglutarate reductase: EFAU085_02402.
Prephenate <=> Phenylpyruvate. Prephenate <=> Phenylpyruvate + H2O + CO2 (R01373, EC 4.2.1.51). Catalysed by prephenate dehydratase: EFAU085_01659.
Prephenate <=> 3-(4-Hydroxyphenyl)pyruvate. Prephenate + NAD+ <=> 3-(4-Hydroxyphenyl)pyruvate + CO2 + NADH + H+ (R01728, EC 1.3.1.12). Catalysed by prephenate dehydrogenase: EFAU085_01662.
Pectin <=> Pectate. Pectin + n H2O <=> n Methanol + Pectate (R02362, EC 3.1.1.11). Catalysed by pectinesterase: EFAU085_02617.
Phosphatidate <=> CDP-diacylglycerol. CTP + Phosphatidate <=> Diphosphate + CDP-diacylglycerol (R01799, EC 2.7.7.41). Catalysed by phosphatidate cytidylyltransferase: EFAU085_01747.
